Clostridium difficile R20291 (csbl/Jenior_CdifficileGENRE_2021): Phenylalanine, tyrosine and tryptophan biosynthesis
Organism: Clostridioides difficile R20291
15 reactions and 14 genes.
The model file names no subsystems; reactions are grouped by the subsystem or pathway that their identifiers have in BiGG, VMH, KEGG or MetaCyc, so a group may be only a fragment of its pathway.

1. (1S,2R)-1-C-(indol-3-yl)glycerol 3-phosphate D-glyceraldehyde-3-phosphate-lyase, EC 4.1.2.8, 4.2.1.20
   Indoleglycerol phosphate ⇌ Glyceraldehyde3-phosphate + indol  (cytosol)
   Genes: 645463.3.peg.3438

2. L-serine hydro-lyase (adding indole; L-tryptophan-forming), EC 4.2.1.122, 4.2.1.20
   L-Serine + indol → H2O + L-Tryptophan  (cytosol)
   Genes: 645463.3.peg.3438

3. ATP:shikimate 3-phosphotransferase, EC 2.7.1.71
   ATP + Shikimate → ADP + H+ + 3-phosphoshikimate  (cytosol)
   Genes: 645463.3.peg.1847

4. Phosphoenolpyruvate:3-phosphoshikimate 5-O-(1-carboxyvinyl)-transferase, EC 2.5.1.19
   Phosphoenolpyruvate + 3-phosphoshikimate ⇌ Phosphate + 5-O--1-Carboxyvinyl-3-phosphoshikimate  (cytosol)

5. 5-O-(1-Carboxyvinyl)-3-phosphoshikimate phosphate-lyase (chorismate-forming), EC 4.2.3.5
   5-O--1-Carboxyvinyl-3-phosphoshikimate → Phosphate + Chorismate  (cytosol)
   Genes: 645463.3.peg.1844

6. Chorismate pyruvatemutase, EC 5.4.99.5
   Chorismate → Prephenate  (cytosol)

7. Prephenate:NAD+ oxidoreductase(decarboxylating), EC 1.3.1.12
   NAD + Prephenate → NADH + CO2 + p-hydroxyphenylpyruvate  (cytosol)
   Genes: 645463.3.peg.1848

8. Prephenate:NADP+ oxidoreductase(decarboxylating), EC 1.3.1.13
   NADP + Prephenate → NADPH + CO2 + p-hydroxyphenylpyruvate  (cytosol)
   Genes: 645463.3.peg.1848

9. prephenate hydro-lyase (decarboxylating; phenylpyruvate-forming), EC 4.2.1.51, 4.2.1.91
   H+ + Prephenate → H2O + CO2 + Phenylpyruvate  (cytosol)

10. L-arogenate:2-oxoglutarate aminotransferase, EC 2.6.1.57, 2.6.1.78
   Oxaloacetate + Pretyrosine ⇌ L-Aspartate + Prephenate  (cytosol)
   Genes: 645463.3.peg.2255 or 645463.3.peg.2553

11. Shikimate:NADP+ 3-oxidoreductase, EC 1.1.1.25, 1.1.1.282
   NADP + Shikimate ⇌ NADPH + H+ + 3-Dehydroshikimate  (cytosol)
   Genes: 645463.3.peg.1846 or 645463.3.peg.2756

12. L-arogenate hydro-lyase (decarboxylating; L-phenylalanine-forming), EC 4.2.1.51, 4.2.1.91
   H+ + Pretyrosine → H2O + CO2 + L-Phenylalanine  (cytosol)
   Genes: 645463.3.peg.979 or 645463.3.peg.789

13. Phosphoenolpyruvate:D-erythrose-4-phosphate C-(1-carboxyvinyl)transferase (phosphate hydrolysing, 2-carboxy-2-oxoethyl-forming), EC 2.5.1.54, 4.1.2.15
   H2O + Phosphoenolpyruvate + D-Erythrose4-phosphate → Phosphate + DAHP  (cytosol)
   Genes: 645463.3.peg.1380 or 645463.3.peg.1841

14. 2-Dehydro-3-deoxy-D-arabino-heptonate 7-phosphate phosphate-lyase (cyclyzing), EC 4.2.3.4
   DAHP → Phosphate + 5-Dehydroquinate  (cytosol)
   Genes: 645463.3.peg.1842

15. 3-Dehydroquinate hydro-lyase, EC 4.2.1.10
   5-Dehydroquinate → H2O + 3-Dehydroshikimate  (cytosol)
   Genes: 645463.3.peg.2273

Genes: 645463.3.peg.3438, 645463.3.peg.1847, 645463.3.peg.1848, 645463.3.peg.1842, 645463.3.peg.1846, 645463.3.peg.2756, 645463.3.peg.1844, 645463.3.peg.2255, 645463.3.peg.2553, 645463.3.peg.979, 645463.3.peg.789, 645463.3.peg.2273, 645463.3.peg.1380, 645463.3.peg.1841